Galactose metabolism in Rhodococcoides fascians D188
Subsystem of KBase model GCF_001620305.1, a genome-scale metabolic model of Rhodococcoides fascians D188. It holds 7 reactions and 13 genes.
The model file names no subsystems; reactions are grouped by the subsystem or pathway that their identifiers have in BiGG, VMH, KEGG or MetaCyc, so a group may be only a fragment of its pathway.

reaction | equation | compartment | EC | gene rule | PMID
ATP:D-tagatose-6-phosphate 1-phosphotransferase | ATP + D-Tagatose 6-phosphate ⇌ ADP + H+ + D-Tagatose 1,6-biphosphate | cytosol | 2.7.1.11, 2.7.1.144, 2.7.1.56 | A3L23_RS22285 or A3L23_RS23400 | -
D-tagatose 1,6-bisphosphate D-glyceraldehyde-3-phosphate-lyase (glycerone-phosphate-forming) | D-Tagatose 1,6-biphosphate ⇌ Glycerone-phosphate + Glyceraldehyde3-phosphate | cytosol | 4.1.2.40 | A3L23_RS17275 | -
D-Galactonate hydro-lyase | D-Galactonate → H2O + 2-Dehydro-3-deoxy-D-galactonate | cytosol | 4.2.1.6 | A3L23_RS07150 | -
UDPglucose 4-epimerase | UDP-glucose ⇌ UDP-galactose | cytosol | 5.1.3.2 | A3L23_RS06150 and A3L23_RS06710 and A3L23_RS22170 and A3L23_RS07120 and A3L23_RS13835 and A3L23_RS00495 | -
UDP-D-galactopyranose furanomutase | UDP-galactose ⇌ UDP-D-galacto-1,4-furanose | cytosol | 5.4.99.9 | A3L23_RS09950 | -
UTP:alpha-D-galactose-1-phosphate uridylyltransferase | UTP + D-Galactose 1-phosphate ⇌ PPi + UDP-galactose | cytosol | 2.7.7.10 | A3L23_RS09465 | -
ATP:D-galactose 1-phosphotransferase | ATP + Galactose ⇌ ADP + H+ + D-Galactose 1-phosphate | cytosol | 2.7.1.6 | A3L23_RS09470 | -